comModel (ruirnunes/MicrobialCommunity): Retinol metabolism
Organism: an organism or community that the file does not name
3 reactions and 4 genes.
The model file names no subsystems; reactions are grouped by the subsystem or pathway that their identifiers have in BiGG, VMH, KEGG or MetaCyc, so a group may be only a fragment of its pathway.

1. Retinol + NAD+ <=> Retinal + NADH + H+
   C00473_Retinol + C00003_NAD+ <=> C00376_Retinal + C00004_NADH + C00080_H+  (cytoplasmic)
   Genes: Afer_0265_aferrooxidans

2. Retinal + Oxygen + H2O => Retinoate + Hydrogen peroxide
   C00007_Oxygen + C00376_Retinal + C00001 => C00777_Retinoate + C00027_Hydrogen peroxide  (cytoplasmic)
   Genes: Afer_1569_aferrooxidans or Afer_1570_aferrooxidans or Afer_1585_aferrooxidans

3. 9-cis-Retinal + Oxygen + H2O => 9-cis-Retinoic acid + Hydrogen peroxide
   C00007_Oxygen + C16681_9-cis-Retinal + C00001 => C00027_Hydrogen peroxide + C15493_9-cis-Retinoic acid  (cytoplasmic)
   Genes: Afer_1570_aferrooxidans or Afer_1569_aferrooxidans or Afer_1585_aferrooxidans

Genes: Afer_0265_aferrooxidans, Afer_1570_aferrooxidans, Afer_1569_aferrooxidans, Afer_1585_aferrooxidans